One subsystem of Lactobacillus farciminis KCTC 3681 = DSM 20184 (Tjmoutinho/Lactobacillus), a genome-scale metabolic model of Companilactobacillus farciminis KCTC 3681 = DSM 20184: 3 reactions and 4 genes.
The model file names no subsystems; reactions are grouped by the subsystem or pathway that their identifiers have in BiGG, VMH, KEGG or MetaCyc, so a group may be only a fragment of its pathway.

1. CTP:ethanolamine-phosphate cytidylyltransferase, EC 2.7.7.14
   CTP + Ciliatine ⇌ PPi + H+ + CMPciliatine  (cytosol)
   Genes: 936140_._8_._peg_._1034 or 936140_._8_._peg_._1711

2. (2-Aminoethyl)phosphonate:pyruvate aminotransferase, EC 2.6.1.37
   Pyruvate + Ciliatine ⇌ L-Alanine + Phosphonoacetaldehyde  (cytosol)
   Genes: 936140_._8_._peg_._1998

3. 2-Phosphonoacetaldehyde phosphonohydrolase, EC 3.11.1.1
   H2O + Phosphonoacetaldehyde → Phosphate + H+ + Acetaldehyde  (cytosol)
   Genes: 936140_._8_._peg_._1999

Genes: 936140_._8_._peg_._1034, 936140_._8_._peg_._1711, 936140_._8_._peg_._1999, 936140_._8_._peg_._1998

Subsystem: Phosphonate and phosphinate metabolism